Cardiolipin Biosynthesis CL(18:0/22:5(7Z,10Z,13Z,16Z,19Z)/18:1(11Z)/18:1(9Z)) (SMP0069797, PW070811)

Organism: Mus musculus
Category: Metabolic

Reactions
1. NADH + Dihydroxyacetone phosphate + Hydrogen Ion => NAD + Glycerol 3-phosphate; catalyst: Glycerol-3-phosphate dehydrogenase [NAD(+)], cytoplasmic (Gpd1)
2. Stearoyl-CoA + Glycerol 3-phosphate => Coenzyme A + LPA(18:0/0:0); catalyst: Glycerol-3-phosphate acyltransferase 1, mitochondrial (Gpam)
3. Clupanodonoyl-CoA + LPA(18:0/0:0) => Coenzyme A + PA(18:0/22:5(7Z,10Z,13Z,16Z,19Z)); catalyst: 1-acyl-sn-glycerol-3-phosphate acyltransferase epsilon (Agpat5)
4. Transport: PA(18:0/22:5(7Z,10Z,13Z,16Z,19Z)) [Mitochondrial Outer Membrane] => PA(18:0/22:5(7Z,10Z,13Z,16Z,19Z)) [Mitochondrial Inner Membrane]
5. PA(18:0/22:5(7Z,10Z,13Z,16Z,19Z)) + Cytidine triphosphate => CDP-DG(18:0/22:5(7Z,10Z,13Z,16Z,19Z)) + Pyrophosphate; catalyst: Phosphatidate cytidylyltransferase 2 (Cds2); EC 2.7.7.41
6. CDP-DG(18:0/22:5(7Z,10Z,13Z,16Z,19Z)) + Glycerol 3-phosphate => Cytidine monophosphate + PGP(18:0/22:5(7Z,10Z,13Z,16Z,19Z)); catalyst: CDP-diacylglycerol--glycerol-3-phosphate 3-phosphatidyltransferase, mitochondrial (Pgs1); EC 2.7.8.5
7. Water + PGP(18:0/22:5(7Z,10Z,13Z,16Z,19Z)) => PG(18:0/22:5(7Z,10Z,13Z,16Z,19Z)) + Phosphate; catalyst: Phosphatidylglycerophosphatase and protein-tyrosine phosphatase 1 (Ptpmt1)
8. PG(18:0/22:5(7Z,10Z,13Z,16Z,19Z)) + CDP-DG(18:1(11Z)/18:1(9Z)) => Cytidine monophosphate + CL(18:0/22:5(7Z,10Z,13Z,16Z,19Z)/18:1(11Z)/18:1(9Z)); catalyst: Cardiolipin synthase (CMP-forming) (Crls1)

Linked pathways
Glycolysis via Dihydroxyacetone phosphate

Proteins
Glycerol-3-phosphate acyltransferase 1, mitochondrial (Gpam, Q61586); Phosphatidylglycerophosphatase and protein-tyrosine phosphatase 1 (Ptpmt1, Q66GT5); CDP-diacylglycerol--glycerol-3-phosphate 3-phosphatidyltransferase, mitochondrial (Pgs1, Q8BHF7); Phosphatidate cytidylyltransferase 2 (Cds2, Q99L43); 1-acyl-sn-glycerol-3-phosphate acyltransferase epsilon (Agpat5, Q9D1E8); Cardiolipin synthase (CMP-forming) (Crls1, Q80ZM8); Glycerol-3-phosphate dehydrogenase [NAD(+)], cytoplasmic (Gpd1, P13707)

Metabolites
CDP-DG(18:0/22:5(7Z,10Z,13Z,16Z,19Z)); CDP-DG(18:1(11Z)/18:1(9Z)); CL(18:0/22:5(7Z,10Z,13Z,16Z,19Z)/18:1(11Z)/18:1(9Z)); Clupanodonoyl-CoA; Coenzyme A; Cytidine monophosphate; Cytidine triphosphate; Dihydroxyacetone phosphate; Glycerol 3-phosphate; Hydrogen Ion; LPA(18:0/0:0); NAD; NADH; PA(18:0/22:5(7Z,10Z,13Z,16Z,19Z)); PG(18:0/22:5(7Z,10Z,13Z,16Z,19Z)); PGP(18:0/22:5(7Z,10Z,13Z,16Z,19Z)); Phosphate; Pyrophosphate; Stearoyl-CoA; Water

Summary
Cardiolipin (CL) is an important component of the inner mitochondrial membrane where it constitutes about 20% of the total lipid composition. It is essential for the optimal function of numerous enzymes that are involved in mitochondrial energy metabolism (Wikipedia). Cardiolipin biosynthesis occurs mainly in the mitochondria, but there also exists an alternative synthesis route for CDP-diacylglycerol that takes place in the endoplasmic reticulum. This second route may supplement this pathway. All membrane-localized enzymes are coloured dark green in the image. First, dihydroxyacetone phosphate (or glycerone phosphate) from glycolysis is used by the cytosolic enzyme glycerol-3-phosphate dehydrogenase [NAD(+)] to synthesize sn-glycerol 3-phosphate. Second, the mitochondrial outer membrane enzyme glycerol-3-phosphate acyltransferase esterifies an acyl-group to the sn-1 position of sn-glycerol 3-phosphate to form 1-acyl-sn-glycerol 3-phosphate (lysophosphatidic acid or LPA). Third, the enzyme 1-acyl-sn-glycerol-3-phosphate acyltransferase converts LPA into phosphatidic acid (PA or 1,2-diacyl-sn-glycerol 3-phosphate) by esterifying an acyl-group to the sn-2 position of the glycerol backbone. PA is then transferred to the inner mitochondrial membrane to continue cardiolipin synthesis. Fourth, magnesium-dependent phosphatidate cytidylyltransferase catalyzes the conversion of PA into CDP-diacylglycerol. Fifth, CDP-diacylglycerol--glycerol-3-phosphate 3-phosphatidyltransferase synthesizes phosphatidylglycerophosphate (PGP). Sixth, phosphatidylglycerophosphatase and protein-tyrosine phosphatase dephosphorylates PGP to form phosphatidylglycerol (PG). Last, cardiolipin synthase catalyzes the synthesis of cardiolipin by transferring a phosphatidyl group from a second CDP-diacylglycerol to PG. It requires a divalent metal cation cofactor.